penicillin breakdown in an organism or community that the file does not name
Subsystem of universal_model_io (krotlkpt/D_glgC_FBA), a genome-scale metabolic model of an organism or community that the file does not name. It holds 3 reactions.
The model file names no subsystems; reactions are grouped by the subsystem or pathway that their identifiers have in BiGG, VMH, KEGG or MetaCyc, so a group may be only a fragment of its pathway.

- Penicillin G C16H18N2O4S [extracellular space] → Penicillin G C16H18N2O4S [compartment p]. Penicillin transport via outer membrane porin, no gene assigned.
- H2O + Penicillin G C16H18N2O4S → 6 Aminopenicillanic acid C8H12N2O3S + Phenylacetic acid in the compartment p. Penicillin Amidase (EC 3.5.1.11), no gene assigned.
- 6 Aminopenicillanic acid C8H12N2O3S [extracellular space] → 6 Aminopenicillanic acid C8H12N2O3S [compartment p]. 6 aminopenicillanic acid transport via outer membrane porin, no gene assigned.